A KEGG organism pathway
Organism: Halorubrum sp. BOL3-1 (Prokaryotes > Archaea > Methanobacteriota > Halorubrum)
The steps and any description are KEGG's general ones. This genome's genes are matched to them by orthology.

Genes
  EKH57_11705: transcription initiation factor IIB family protein [K03124]
  EKH57_04390: transcription initiation factor IIB [K03124]
  EKH57_08375: transcription initiation factor IIB [K03124]
  EKH57_09785: transcription initiation factor IIB [K03124]
  EKH57_02515: transcription initiation factor IIB [K03124]
  EKH57_02655: TATA-box-binding protein [K03120]
  EKH57_17675: TATA-box-binding protein [K03120]
  EKH57_02185: TATA-box-binding protein C [K03120]
  EKH57_10775: TATA-box-binding protein [K03120]
  EKH57_14940: transcription factor [K03136]
  EKH57_02300: DEAD/DEAH box helicase [K10843; EC 5.6.2.4]
  EKH57_06710: ATP-dependent DNA helicase [K10844; EC 5.6.2.3]
  EKH57_10785: ATP-dependent DNA helicase [K10844; EC 5.6.2.3]

This pathway is Basal transcription factors - Halorubrum sp. BOL3-1.
KEGG pathway halb03022
Class: Genetic Information Processing > Transcription
